Transport reactions in Homo sapiens (part 6 of 21)
Subsystem of blankName (saracardoso/Metabolic_Models), a genome-scale metabolic model of Homo sapiens. It holds 4034 reactions and 586 genes.

801. MAR06307
   arginine [mitochondria] + ornithine [cytosol] + H+ [inner mitochondria] => arginine [cytosol] + H+ [mitochondria] + ornithine [mitochondria]
   Genes: SLC25A15 or SLC25A2
   Evidence: PMID 14598172 Closed in the default model.

802. MAR06310
   arginine [cytosol] + histidine [mitochondria] + H+ [inner mitochondria] => arginine [mitochondria] + H+ [mitochondria] + histidine [cytosol]
   Genes: SLC25A2
   Evidence: PMID 14598172 Closed in the default model.

803. MAR06309
   arginine [mitochondria] + H+ [cytosol] + histidine [cytosol] => arginine [cytosol] + H+ [mitochondria] + histidine [mitochondria]
   Genes: SLC25A2
   Evidence: PMID 14598172 Closed in the default model.

804. MAR06312
   arginine [cytosol] + citrulline [mitochondria] + H+ [inner mitochondria] => arginine [mitochondria] + citrulline [cytosol] + H+ [mitochondria]
   Genes: SLC25A2
   Evidence: PMID 14598172

805. MAR06311
   arginine [mitochondria] + citrulline [cytosol] + H+ [cytosol] => arginine [cytosol] + citrulline [mitochondria] + H+ [mitochondria]
   Genes: SLC25A2
   Evidence: PMID 14598172 Closed in the default model.

806. MAR06323
   arginine [cytosol] + H+ [inner mitochondria] => arginine [mitochondria] + H+ [mitochondria]
   Genes: SLC25A15 or SLC25A2
   Evidence: PMID 14598172, 18406340 Closed in the default model.

807. MAR06324
   arginine [mitochondria] + H+ [cytosol] => arginine [cytosol] + H+ [mitochondria]
   Genes: SLC25A15 or SLC25A2
   Evidence: PMID 14598172, 8132483 Closed in the default model.

808. Arginine Mitochondrial Transport via Ornithine Carrier, EC 4.3.2.1
   arginine [cytosol] + H+ [mitochondria] => arginine [mitochondria] + H+ [cytosol]
   Genes: SLC25A15 or SLC25A2
   Evidence: PMID 14598172 Closed in the default model.

809. Transport of Glutamine by Y+Lat1 Or Y+Lat2 with Symporter of H
   arginine [cytosol] + glutamine [extracellular] + H+ [extracellular] => arginine [extracellular] + glutamine [cytosol] + H+ [cytosol]
   Genes: (SLC7A6 and SLC3A2) or (SLC7A7 and SLC3A2)
   Evidence: PMID 11546643, 18195088

810. MAR05938
   arginine [extracellular] + isoleucine [cytosol] => arginine [cytosol] + isoleucine [extracellular]
   Genes: SLC7A9 and SLC7A6 and SLC3A1
   Evidence: PMID 14770309, 14770310 Closed in the default model.

811. Transport of L-Histidine by Y+Lat1 Or Y+Lat2 Transporters
   arginine [cytosol] + histidine [extracellular] + Na+ [extracellular] => arginine [extracellular] + histidine [cytosol] + Na+ [cytosol]
   Genes: (SLC7A6 and SLC3A2) or (SLC7A7 and SLC3A2)
   Evidence: PMID 11546643, 18195088

812. MAR08629
   arginine [extracellular] + Na+ [extracellular] => arginine [cytosol] + Na+ [cytosol]
   Genes: SLC6A14

813. Transport of Histidine by Y+Lat1 Or Y+Lat2 with Symporter of H
   arginine [cytosol] + H+ [extracellular] + histidine [extracellular] => arginine [extracellular] + H+ [cytosol] + histidine [cytosol]
   Genes: (SLC7A6 and SLC3A2) or (SLC7A7 and SLC3A2)
   Evidence: PMID 11546643, 18195088

814. MAR09592
   arginine [extracellular] + chloride [extracellular] + 2 Na+ [extracellular] => arginine [cytosol] + chloride [cytosol] + 2 Na+ [cytosol]
   Genes: SLC6A9 or SLC6A14 Closed in the default model.

815. Transport of Leucine by Y+Lat1 Or Y+Lat2 with Symporter of H
   arginine [cytosol] + H+ [extracellular] + leucine [extracellular] => arginine [extracellular] + H+ [cytosol] + leucine [cytosol]
   Genes: (SLC7A6 and SLC3A2) or (SLC7A7 and SLC3A2)
   Evidence: PMID 11546643, 18195088

816. Arginine Transport by B0At3
   arginine [extracellular] + chloride [extracellular] + Na+ [extracellular] => arginine [cytosol] + chloride [cytosol] + Na+ [cytosol]
   Genes: CLTRN and SLC6A18 Closed in the default model.

817. Transport of Methionine by Y+Lat1 Or Y+Lat2 with Symporter of H
   arginine [cytosol] + H+ [extracellular] + methionine [extracellular] => arginine [extracellular] + H+ [cytosol] + methionine [cytosol]
   Genes: (SLC7A6 and SLC3A2) or (SLC7A7 and SLC3A2)
   Evidence: PMID 11546643, 18195088

818. Putrescine Export via Putrescine/Arginine Exchanger, EC 3.6.3.44
   arginine [extracellular] + putrescine [cytosol] => arginine [cytosol] + putrescine [extracellular]
   Genes: SLC7A7 and SLC3A2

819. Transport of Phenylalanine by Y+Lat1 Or Y+Lat2 with Symport of H
   arginine [cytosol] + H+ [extracellular] + phenylalanine [extracellular] => arginine [extracellular] + H+ [cytosol] + phenylalanine [cytosol]
   Genes: (SLC7A6 and SLC3A2) or (SLC7A7 and SLC3A2)
   Evidence: PMID 11546643, 18195088

820. Transport by Y+Lat-2 into Extracellular Space
   arginine [extracellular] + N1-acetylspermidine [cytosol] => arginine [cytosol] + N1-acetylspermidine [extracellular]
   Genes: SLC7A6 and SLC3A2
   Evidence: PMID 18660501

821. MAR05082
   phenylalanine [cytosol] => phenylalanine [extracellular]
   Genes: (SLC7A8 and SLC3A2) or SLC7A2 or SLC7A5 or SLC16A10 or SLC36A1 or SLC7A1 or SLC43A1 or SLC7A7 or SLC7A3 or SLC43A2
   Evidence: PMID 12930836, 16288981, 911815, 10049700, 10574970, 11389679, 11557028, 11564694, 12824232, 14574404 Closed in the default model.

822. MAR05319
   Na+ [extracellular] + phenylalanine [extracellular] => Na+ [cytosol] + phenylalanine [cytosol]
   Genes: SLC7A2 or SLC38A1 or SLC38A2 or SLC38A4 or SLC7A1 or SLC7A3 or SLC6A19 or SLC6A14 Closed in the default model.

823. MAR05502
   phenylalanine [cytosol] + serine [extracellular] => phenylalanine [extracellular] + serine [cytosol]
   Genes: SLC7A5
   Evidence: PMID 14770309, 14770310 Closed in the default model.

824. MAR05463
   glycine [cytosol] + phenylalanine [extracellular] => glycine [extracellular] + phenylalanine [cytosol]
   Genes: SLC7A5
   Evidence: PMID 14770309, 14770310 Closed in the default model.

825. MAR05588
   glutamine [cytosol] + glycine [extracellular] + Na+ [extracellular] => glutamine [extracellular] + glycine [cytosol] + Na+ [cytosol]
   Genes: SLC7A6 or SLC7A5
   Evidence: PMID 14770309, 14770310

826. MAR05617
   glutamine [extracellular] + glycine [cytosol] + Na+ [extracellular] => glutamine [cytosol] + glycine [extracellular] + Na+ [cytosol]
   Genes: SLC7A6 or SLC7A5
   Evidence: PMID 14770309, 14770310

827. MAR05488
   glutamine [cytosol] + methionine [extracellular] => glutamine [extracellular] + methionine [cytosol]
   Genes: SLC7A5
   Evidence: PMID 14770309, 14770310 Closed in the default model.

828. MAR05619
   glutamine [extracellular] + Na+ [extracellular] + serine [cytosol] => glutamine [cytosol] + Na+ [cytosol] + serine [extracellular]
   Genes: SLC7A6 or SLC1A5
   Evidence: PMID 14770309, 14770310

829. MAR05489
   glutamine [cytosol] + tryptophan [extracellular] => glutamine [extracellular] + tryptophan [cytosol]
   Genes: SLC7A5
   Evidence: PMID 14770309, 14770310 Closed in the default model.

830. MAR05620
   glutamine [extracellular] + methionine [cytosol] + Na+ [extracellular] => glutamine [cytosol] + methionine [extracellular] + Na+ [cytosol]
   Genes: SLC7A6 or SLC7A5
   Evidence: PMID 14770309, 14770310

831. MAR05490
   glutamine [cytosol] + phenylalanine [extracellular] => glutamine [extracellular] + phenylalanine [cytosol]
   Genes: SLC7A5
   Evidence: PMID 14770309, 14770310 Closed in the default model.

832. MAR05621
   glutamine [extracellular] + Na+ [extracellular] + tryptophan [cytosol] => glutamine [cytosol] + Na+ [cytosol] + tryptophan [extracellular]
   Genes: SLC7A6 or SLC7A5
   Evidence: PMID 14770309, 14770310

833. MAR05491
   glutamine [cytosol] + tyrosine [extracellular] => glutamine [extracellular] + tyrosine [cytosol]
   Genes: SLC7A5
   Evidence: PMID 14770309, 14770310 Closed in the default model.

834. MAR05622
   glutamine [extracellular] + Na+ [extracellular] + phenylalanine [cytosol] => glutamine [cytosol] + Na+ [cytosol] + phenylalanine [extracellular]
   Genes: SLC7A6 or SLC7A5
   Evidence: PMID 14770309, 14770310

835. MAR05493
   glutamine [cytosol] + leucine [extracellular] => glutamine [extracellular] + leucine [cytosol]
   Genes: SLC7A5
   Evidence: PMID 14770309, 14770310 Closed in the default model.

836. MAR05623
   glutamine [extracellular] + Na+ [extracellular] + tyrosine [cytosol] => glutamine [cytosol] + Na+ [cytosol] + tyrosine [extracellular]
   Genes: SLC7A6 or SLC7A5
   Evidence: PMID 14770309, 14770310

837. MAR05494
   glutamine [cytosol] + proline [extracellular] => glutamine [extracellular] + proline [cytosol]
   Genes: SLC7A5
   Evidence: PMID 14770309, 14770310 Closed in the default model.

838. MAR05624
   cysteine [cytosol] + glutamine [extracellular] + Na+ [extracellular] => cysteine [extracellular] + glutamine [cytosol] + Na+ [cytosol]
   Genes: SLC7A6 or SLC1A5
   Evidence: PMID 14770309, 14770310

839. MAR05707
   cysteine [extracellular] + glycine [cytosol] + Na+ [extracellular] => cysteine [cytosol] + glycine [extracellular] + Na+ [cytosol]
   Genes: SLC7A6
   Evidence: PMID 14770309, 14770310

840. MAR05515
   cysteine [cytosol] + methionine [extracellular] => cysteine [extracellular] + methionine [cytosol]
   Genes: SLC7A5
   Evidence: PMID 14770309, 14770310 Closed in the default model.

841. MAR05709
   cysteine [extracellular] + glutamine [cytosol] + Na+ [extracellular] => cysteine [cytosol] + glutamine [extracellular] + Na+ [cytosol]
   Genes: SLC7A6 or SLC1A5 or SLC1A4
   Evidence: PMID 14770309, 14770310

842. MAR05525
   cysteine [cytosol] + tryptophan [extracellular] => cysteine [extracellular] + tryptophan [cytosol]
   Genes: SLC7A5
   Evidence: PMID 14770309, 14770310 Closed in the default model.

843. MAR05710
   cysteine [extracellular] + Na+ [extracellular] + serine [cytosol] => cysteine [cytosol] + Na+ [cytosol] + serine [extracellular]
   Genes: SLC7A6 or SLC1A5 or SLC1A4
   Evidence: PMID 14770309, 14770310

844. MAR05534
   cysteine [cytosol] + phenylalanine [extracellular] => cysteine [extracellular] + phenylalanine [cytosol]
   Genes: SLC7A5 or ABCA1
   Evidence: PMID 14770309, 14770310 Closed in the default model.

845. MAR05711
   cysteine [extracellular] + methionine [cytosol] + Na+ [extracellular] => cysteine [cytosol] + methionine [extracellular] + Na+ [cytosol]
   Genes: SLC7A6
   Evidence: PMID 14770309, 14770310

846. MAR05542
   cysteine [cytosol] + tyrosine [extracellular] => cysteine [extracellular] + tyrosine [cytosol]
   Genes: SLC7A5
   Evidence: PMID 14770309, 14770310 Closed in the default model.

847. MAR05712
   cysteine [extracellular] + Na+ [extracellular] + tryptophan [cytosol] => cysteine [cytosol] + Na+ [cytosol] + tryptophan [extracellular]
   Genes: SLC7A6
   Evidence: PMID 14770309, 14770310

848. MAR05551
   cysteine [cytosol] + proline [extracellular] => cysteine [extracellular] + proline [cytosol]
   Genes: SLC7A5
   Evidence: PMID 14770309, 14770310 Closed in the default model.

849. MAR05713
   cysteine [extracellular] + Na+ [extracellular] + phenylalanine [cytosol] => cysteine [cytosol] + Na+ [cytosol] + phenylalanine [extracellular]
   Genes: SLC7A6
   Evidence: PMID 14770309, 14770310

850. MAR05553
   cysteine [cytosol] + valine [extracellular] => cysteine [extracellular] + valine [cytosol]
   Genes: SLC7A5
   Evidence: PMID 14770309, 14770310 Closed in the default model.

851. MAR05714
   cysteine [extracellular] + Na+ [extracellular] + tyrosine [cytosol] => cysteine [cytosol] + Na+ [cytosol] + tyrosine [extracellular]
   Genes: SLC7A6
   Evidence: PMID 14770309, 14770310

852. MAR05554
   cysteine [cytosol] + threonine [extracellular] => cysteine [extracellular] + threonine [cytosol]
   Genes: SLC7A5
   Evidence: PMID 14770309, 14770310 Closed in the default model.

853. MAR05715
   cysteine [extracellular] + leucine [cytosol] + Na+ [extracellular] => cysteine [cytosol] + leucine [extracellular] + Na+ [cytosol]
   Genes: SLC7A6
   Evidence: PMID 14770309, 14770310

854. MAR05555
   cysteine [cytosol] + homoserine [extracellular] => cysteine [extracellular] + homoserine [cytosol]
   Genes: SLC7A5
   Evidence: PMID 14770309, 14770310 Closed in the default model.

855. MAR05716
   cysteine [extracellular] + Na+ [extracellular] + proline [cytosol] => cysteine [cytosol] + Na+ [cytosol] + proline [extracellular]
   Genes: SLC7A6
   Evidence: PMID 14770309, 14770310

856. MAR05556
   cysteine [cytosol] + isoleucine [extracellular] => cysteine [extracellular] + isoleucine [cytosol]
   Genes: SLC7A5
   Evidence: PMID 14770309, 14770310 Closed in the default model.

857. MAR05717
   asparagine [cytosol] + cysteine [extracellular] + Na+ [extracellular] => asparagine [extracellular] + cysteine [cytosol] + Na+ [cytosol]
   Genes: SLC7A6 or SLC1A5 or SLC1A4
   Evidence: PMID 14770309, 14770310

858. MAR05884
   asparagine [extracellular] + Na+ [extracellular] + ornithine [cytosol] => asparagine [cytosol] + Na+ [cytosol] + ornithine [extracellular]
   Genes: SLC7A6
   Evidence: PMID 14770309, 14770310

859. MAR05687
   asparagine [cytosol] + Na+ [extracellular] + phenylalanine [extracellular] => asparagine [extracellular] + Na+ [cytosol] + phenylalanine [cytosol]
   Genes: SLC7A6
   Evidence: PMID 14770309, 14770310

860. MAR05885
   asparagine [extracellular] + histidine [cytosol] + Na+ [extracellular] => asparagine [cytosol] + histidine [extracellular] + Na+ [cytosol]
   Genes: SLC7A6
   Evidence: PMID 14770309, 14770310

861. MAR05702
   asparagine [cytosol] + Na+ [extracellular] + tyrosine [extracellular] => asparagine [extracellular] + Na+ [cytosol] + tyrosine [cytosol]
   Genes: SLC7A6
   Evidence: PMID 14770309, 14770310

862. MAR05886
   asparagine [extracellular] + citrulline [cytosol] + Na+ [extracellular] => asparagine [cytosol] + citrulline [extracellular] + Na+ [cytosol]
   Genes: SLC7A6
   Evidence: PMID 14770309, 14770310

863. MAR05732
   asparagine [cytosol] + leucine [extracellular] + Na+ [extracellular] => asparagine [extracellular] + leucine [cytosol] + Na+ [cytosol]
   Genes: SLC7A6
   Evidence: PMID 14770309, 14770310

864. MAR06382
   asparagine [extracellular] + H+ [cytosol] + Na+ [extracellular] => asparagine [cytosol] + H+ [extracellular] + Na+ [cytosol]
   Genes: SLC38A5 or SLC38A1 or SLC38A2 or SLC38A4 or SLC6A14
   Evidence: PMID 12845534 Closed in the default model.

865. MAR05747
   asparagine [cytosol] + Na+ [extracellular] + proline [extracellular] => asparagine [extracellular] + Na+ [cytosol] + proline [cytosol]
   Genes: SLC7A6
   Evidence: PMID 14770309, 14770310

866. Transport of L-Asparagine by Atb0 Transporter
   asparagine [extracellular] + chloride [extracellular] + 2 Na+ [extracellular] => asparagine [cytosol] + chloride [cytosol] + 2 Na+ [cytosol]
   Genes: SLC6A14
   Evidence: PMID 18195088

867. MAR05778
   asparagine [cytosol] + Na+ [extracellular] + valine [extracellular] => asparagine [extracellular] + Na+ [cytosol] + valine [cytosol]
   Genes: SLC7A6
   Evidence: PMID 14770309, 14770310

868. Asparagine Transport by B0At3
   asparagine [extracellular] + chloride [extracellular] + Na+ [extracellular] => asparagine [cytosol] + chloride [cytosol] + Na+ [cytosol]
   Genes: CLTRN and SLC6A18 Closed in the default model.

869. MAR05793
   asparagine [cytosol] + Na+ [extracellular] + threonine [extracellular] => asparagine [extracellular] + Na+ [cytosol] + threonine [cytosol]
   Genes: SLC7A6 or SLC1A5
   Evidence: PMID 14770309, 14770310

870. MAR05530
   threonine [cytosol] + tryptophan [extracellular] => threonine [extracellular] + tryptophan [cytosol]
   Genes: SLC7A5 or ABCA1
   Evidence: PMID 14770309, 14770310 Closed in the default model.

871. MAR05091
   threonine [extracellular] => threonine [cytosol]
   Genes: (SLC7A8 and SLC3A2) or SLC7A2 or SLC7A5 or SLC36A1 or SLC7A10 or SLC7A1 or SLC43A1 or SLC7A7 or SLC7A3 or SLC43A2
   Evidence: PMID 12930836, 16288981, 911815, 10049700, 10574970, 11389679, 11557028, 11564694, 12824232, 14574404 Closed in the default model.

872. MAR05547
   threonine [cytosol] + tyrosine [extracellular] => threonine [extracellular] + tyrosine [cytosol]
   Genes: SLC7A5 or SLC4A5
   Evidence: PMID 14770309, 14770310 Closed in the default model.

873. MAR05326
   Na+ [extracellular] + threonine [extracellular] => Na+ [cytosol] + threonine [cytosol]
   Genes: SLC6A15 or SLC38A1 or SLC38A2 or SLC38A4 or SLC6A14
   Evidence: PMID 12845534, 10823827, 11452978, 15632147 Closed in the default model.

874. MAR05572
   threonine [cytosol] + valine [extracellular] => threonine [extracellular] + valine [cytosol]
   Genes: SLC7A5
   Evidence: PMID 14770309, 14770310 Closed in the default model.

875. MAR05470
   glycine [cytosol] + threonine [extracellular] => glycine [extracellular] + threonine [cytosol]
   Genes: SLC7A5 or SLC7A10 or SLC3A2
   Evidence: PMID 14770309, 14770310 Closed in the default model.

876. MAR05589
   glycine [extracellular] + Na+ [extracellular] + serine [cytosol] => glycine [cytosol] + Na+ [cytosol] + serine [extracellular]
   Genes: SLC7A6 or SLC7A5
   Evidence: PMID 14770309, 14770310

877. MAR05462
   glycine [cytosol] + tryptophan [extracellular] => glycine [extracellular] + tryptophan [cytosol]
   Genes: SLC7A5
   Evidence: PMID 14770309, 14770310 Closed in the default model.

878. MAR05590
   glycine [extracellular] + methionine [cytosol] + Na+ [extracellular] => glycine [cytosol] + methionine [extracellular] + Na+ [cytosol]
   Genes: SLC7A6 or SLC7A5
   Evidence: PMID 14770309, 14770310

879. MAR05464
   glycine [cytosol] + tyrosine [extracellular] => glycine [extracellular] + tyrosine [cytosol]
   Genes: SLC7A5
   Evidence: PMID 14770309, 14770310 Closed in the default model.

880. MAR05591
   glycine [extracellular] + Na+ [extracellular] + tryptophan [cytosol] => glycine [cytosol] + Na+ [cytosol] + tryptophan [extracellular]
   Genes: SLC7A6 or SLC7A5
   Evidence: PMID 14770309, 14770310

881. MAR05466
   glycine [cytosol] + leucine [extracellular] => glycine [extracellular] + leucine [cytosol]
   Genes: SLC7A5
   Evidence: PMID 14770309, 14770310 Closed in the default model.

882. MAR05592
   glycine [extracellular] + Na+ [extracellular] + phenylalanine [cytosol] => glycine [cytosol] + Na+ [cytosol] + phenylalanine [extracellular]
   Genes: SLC7A6 or SLC7A5
   Evidence: PMID 14770309, 14770310

883. MAR05467
   glycine [cytosol] + proline [extracellular] => glycine [extracellular] + proline [cytosol]
   Genes: SLC7A5
   Evidence: PMID 14770309, 14770310 Closed in the default model.

884. MAR05593
   glycine [extracellular] + Na+ [extracellular] + tyrosine [cytosol] => glycine [cytosol] + Na+ [cytosol] + tyrosine [extracellular]
   Genes: SLC7A6 or SLC7A5
   Evidence: PMID 14770309, 14770310

885. MAR05469
   glycine [cytosol] + valine [extracellular] => glycine [extracellular] + valine [cytosol]
   Genes: SLC7A5
   Evidence: PMID 14770309, 14770310 Closed in the default model.

886. MAR05594
   cysteine [cytosol] + glycine [extracellular] + Na+ [extracellular] => cysteine [extracellular] + glycine [cytosol] + Na+ [cytosol]
   Genes: SLC7A6 or SLC7A5
   Evidence: PMID 14770309, 14770310

887. MAR05718
   cysteine [extracellular] + Na+ [extracellular] + valine [cytosol] => cysteine [cytosol] + Na+ [cytosol] + valine [extracellular]
   Genes: SLC7A6
   Evidence: PMID 14770309, 14770310

888. MAR05639
   cysteine [cytosol] + Na+ [extracellular] + serine [extracellular] => cysteine [extracellular] + Na+ [cytosol] + serine [cytosol]
   Genes: SLC7A6 or SLC1A5 or SLC1A4
   Evidence: PMID 14770309, 14770310

889. MAR05719
   cysteine [extracellular] + Na+ [extracellular] + threonine [cytosol] => cysteine [cytosol] + Na+ [cytosol] + threonine [extracellular]
   Genes: SLC7A6 or SLC1A5 or SLC1A4 or SLC7A11
   Evidence: PMID 14770309, 14770310 Closed in the default model.

890. MAR05654
   cysteine [cytosol] + methionine [extracellular] + Na+ [extracellular] => cysteine [extracellular] + methionine [cytosol] + Na+ [cytosol]
   Genes: SLC7A6 or SLC7A5
   Evidence: PMID 14770309, 14770310

891. MAR05720
   cysteine [extracellular] + homoserine [cytosol] + Na+ [extracellular] => cysteine [cytosol] + homoserine [extracellular] + Na+ [cytosol]
   Genes: SLC7A6
   Evidence: PMID 14770309, 14770310

892. MAR05669
   cysteine [cytosol] + Na+ [extracellular] + tryptophan [extracellular] => cysteine [extracellular] + Na+ [cytosol] + tryptophan [cytosol]
   Genes: SLC7A6 or SLC7A5
   Evidence: PMID 14770309, 14770310

893. MAR05721
   cysteine [extracellular] + isoleucine [cytosol] + Na+ [extracellular] => cysteine [cytosol] + isoleucine [extracellular] + Na+ [cytosol]
   Genes: SLC7A6
   Evidence: PMID 14770309, 14770310

894. MAR05684
   cysteine [cytosol] + Na+ [extracellular] + phenylalanine [extracellular] => cysteine [extracellular] + Na+ [cytosol] + phenylalanine [cytosol]
   Genes: SLC7A6
   Evidence: PMID 14770309, 14770310

895. MAR05867
   cysteine [extracellular] + lysine [cytosol] + Na+ [extracellular] => cysteine [cytosol] + lysine [extracellular] + Na+ [cytosol]
   Genes: SLC7A6
   Evidence: PMID 14770309, 14770310

896. MAR05699
   cysteine [cytosol] + Na+ [extracellular] + tyrosine [extracellular] => cysteine [extracellular] + Na+ [cytosol] + tyrosine [cytosol]
   Genes: SLC7A6
   Evidence: PMID 14770309, 14770310

897. MAR05869
   cysteine [extracellular] + Na+ [extracellular] + ornithine [cytosol] => cysteine [cytosol] + Na+ [cytosol] + ornithine [extracellular]
   Genes: SLC7A6
   Evidence: PMID 14770309, 14770310

898. MAR05730
   cysteine [cytosol] + leucine [extracellular] + Na+ [extracellular] => cysteine [extracellular] + leucine [cytosol] + Na+ [cytosol]
   Genes: SLC7A6
   Evidence: PMID 14770309, 14770310

899. MAR05870
   cysteine [extracellular] + histidine [cytosol] + Na+ [extracellular] => cysteine [cytosol] + histidine [extracellular] + Na+ [cytosol]
   Genes: SLC7A6
   Evidence: PMID 14770309, 14770310

900. MAR05745
   cysteine [cytosol] + Na+ [extracellular] + proline [extracellular] => cysteine [extracellular] + Na+ [cytosol] + proline [cytosol]
   Genes: SLC7A6
   Evidence: PMID 14770309, 14770310

901. MAR05871
   citrulline [cytosol] + cysteine [extracellular] + Na+ [extracellular] => citrulline [extracellular] + cysteine [cytosol] + Na+ [cytosol]
   Genes: SLC7A6
   Evidence: PMID 14770309, 14770310

902. MAR04995
   citrulline [extracellular] + H+ [extracellular] + ornithine [cytosol] => citrulline [cytosol] + H+ [cytosol] + ornithine [extracellular]
   Evidence: PMID 14770309, 14770310 Closed in the default model.

903. MAR04849
   citrulline [cytosol] => citrulline [extracellular]
   Genes: SLC7A2
   Evidence: PMID 14770310, 11004451, 15465786, 16082501, 17466261, 7718542, 10049700, 10072483, 10391915, 10574970, 11311135, 11389679, 11557028, 11564694, 11742812, 11827462, 12117417, 12824232, 14574404, 7690540, 9751058, 9759917, 12883891, 16288981, 1904693, 4424190, 6432599, 9868191 Closed in the default model.

904. MAR05581
   citrulline [cytosol] + lysine [extracellular] <=> citrulline [extracellular] + lysine [cytosol]
   Genes: SLC7A6 or SLC7A5
   Evidence: PMID 14770309, 14770310

905. MAR05586
   citrulline [cytosol] + histidine [extracellular] <=> citrulline [extracellular] + histidine [cytosol]
   Genes: SLC7A6 or SLC7A5
   Evidence: PMID 14770309, 14770310

906. MAR05971
   citrulline [extracellular] + glycine [cytosol] => citrulline [cytosol] + glycine [extracellular]
   Genes: SLC7A9 and SLC7A6 and SLC3A1
   Evidence: PMID 14770309, 14770310 Closed in the default model.

907. MAR05831
   citrulline [cytosol] + glycine [extracellular] + Na+ [extracellular] => citrulline [extracellular] + glycine [cytosol] + Na+ [cytosol]
   Genes: SLC7A6
   Evidence: PMID 14770309, 14770310

908. MAR05972
   alanine [cytosol] + citrulline [extracellular] => alanine [extracellular] + citrulline [cytosol]
   Genes: SLC7A9 and SLC7A6 and SLC3A1
   Evidence: PMID 14770309, 14770310 Closed in the default model.

909. MAR05841
   citrulline [cytosol] + glutamine [extracellular] + Na+ [extracellular] => citrulline [extracellular] + glutamine [cytosol] + Na+ [cytosol]
   Genes: SLC7A6
   Evidence: PMID 14770309, 14770310

910. MAR05973
   citrulline [extracellular] + glutamine [cytosol] => citrulline [cytosol] + glutamine [extracellular]
   Genes: SLC7A9 and SLC7A6 and SLC3A1
   Evidence: PMID 14770309, 14770310 Closed in the default model.

911. MAR05846
   citrulline [cytosol] + Na+ [extracellular] + serine [extracellular] => citrulline [extracellular] + Na+ [cytosol] + serine [cytosol]
   Genes: SLC7A6
   Evidence: PMID 14770309, 14770310

912. MAR05974
   citrulline [extracellular] + serine [cytosol] => citrulline [cytosol] + serine [extracellular]
   Genes: SLC7A9 and SLC7A6 and SLC3A1
   Evidence: PMID 14770309, 14770310 Closed in the default model.

913. MAR05851
   citrulline [cytosol] + methionine [extracellular] + Na+ [extracellular] => citrulline [extracellular] + methionine [cytosol] + Na+ [cytosol]
   Genes: SLC7A6
   Evidence: PMID 14770309, 14770310

914. MAR05975
   citrulline [extracellular] + methionine [cytosol] => citrulline [cytosol] + methionine [extracellular]
   Genes: SLC7A9 and SLC7A6 and SLC3A1
   Evidence: PMID 14770309, 14770310 Closed in the default model.

915. MAR05856
   citrulline [cytosol] + Na+ [extracellular] + tryptophan [extracellular] => citrulline [extracellular] + Na+ [cytosol] + tryptophan [cytosol]
   Genes: SLC7A6
   Evidence: PMID 14770309, 14770310

916. MAR05976
   citrulline [extracellular] + tryptophan [cytosol] => citrulline [cytosol] + tryptophan [extracellular]
   Genes: SLC7A9 and SLC7A6 and SLC3A1
   Evidence: PMID 14770309, 14770310 Closed in the default model.

917. MAR05861
   citrulline [cytosol] + Na+ [extracellular] + phenylalanine [extracellular] => citrulline [extracellular] + Na+ [cytosol] + phenylalanine [cytosol]
   Genes: SLC7A6
   Evidence: PMID 14770309, 14770310

918. MAR05977
   citrulline [extracellular] + phenylalanine [cytosol] => citrulline [cytosol] + phenylalanine [extracellular]
   Genes: SLC7A9 and SLC7A6 and SLC3A1
   Evidence: PMID 14770309, 14770310 Closed in the default model.

919. MAR05866
   citrulline [cytosol] + Na+ [extracellular] + tyrosine [extracellular] => citrulline [extracellular] + Na+ [cytosol] + tyrosine [cytosol]
   Genes: SLC7A6
   Evidence: PMID 14770309, 14770310

920. MAR05978
   citrulline [extracellular] + tyrosine [cytosol] => citrulline [cytosol] + tyrosine [extracellular]
   Genes: SLC7A9 and SLC7A6 and SLC3A1
   Evidence: PMID 14770309, 14770310 Closed in the default model.

921. MAR05876
   citrulline [cytosol] + leucine [extracellular] + Na+ [extracellular] => citrulline [extracellular] + leucine [cytosol] + Na+ [cytosol]
   Genes: SLC7A6
   Evidence: PMID 14770309, 14770310

922. MAR05979
   citrulline [extracellular] + cysteine [cytosol] => citrulline [cytosol] + cysteine [extracellular]
   Genes: SLC7A9 and SLC7A6 and SLC3A1
   Evidence: PMID 14770309, 14770310 Closed in the default model.

923. MAR05881
   citrulline [cytosol] + Na+ [extracellular] + proline [extracellular] => citrulline [extracellular] + Na+ [cytosol] + proline [cytosol]
   Genes: SLC7A6
   Evidence: PMID 14770309, 14770310

924. MAR05980
   citrulline [extracellular] + leucine [cytosol] => citrulline [cytosol] + leucine [extracellular]
   Genes: SLC7A9 and SLC7A6 and SLC3A1
   Evidence: PMID 14770309, 14770310 Closed in the default model.

925. MAR05891
   citrulline [cytosol] + Na+ [extracellular] + valine [extracellular] => citrulline [extracellular] + Na+ [cytosol] + valine [cytosol]
   Genes: SLC7A6
   Evidence: PMID 14770309, 14770310

926. MAR05981
   citrulline [extracellular] + proline [cytosol] => citrulline [cytosol] + proline [extracellular]
   Genes: SLC7A9 and SLC7A6 and SLC3A1
   Evidence: PMID 14770309, 14770310 Closed in the default model.

927. MAR05896
   citrulline [cytosol] + Na+ [extracellular] + threonine [extracellular] => citrulline [extracellular] + Na+ [cytosol] + threonine [cytosol]
   Genes: SLC7A6
   Evidence: PMID 14770309, 14770310

928. MAR05982
   asparagine [cytosol] + citrulline [extracellular] => asparagine [extracellular] + citrulline [cytosol]
   Genes: SLC7A9 and SLC7A6 and SLC3A1
   Evidence: PMID 14770309, 14770310 Closed in the default model.

929. MAR05901
   citrulline [cytosol] + homoserine [extracellular] + Na+ [extracellular] => citrulline [extracellular] + homoserine [cytosol] + Na+ [cytosol]
   Genes: SLC7A6
   Evidence: PMID 14770309, 14770310

930. MAR05983
   citrulline [extracellular] + valine [cytosol] => citrulline [cytosol] + valine [extracellular]
   Genes: SLC7A9 and SLC7A6 and SLC3A1
   Evidence: PMID 14770309, 14770310 Closed in the default model.

931. MAR05906
   citrulline [cytosol] + isoleucine [extracellular] + Na+ [extracellular] => citrulline [extracellular] + isoleucine [cytosol] + Na+ [cytosol]
   Genes: SLC7A6
   Evidence: PMID 14770309, 14770310

932. MAR05984
   citrulline [extracellular] + threonine [cytosol] => citrulline [cytosol] + threonine [extracellular]
   Genes: SLC7A9 and SLC7A6 and SLC3A1
   Evidence: PMID 14770309, 14770310 Closed in the default model.

933. MAR06305
   citrulline [cytosol] + H+ [cytosol] + lysine [mitochondria] => citrulline [mitochondria] + H+ [mitochondria] + lysine [cytosol]
   Genes: SLC25A2
   Evidence: PMID 14598172 Closed in the default model.

934. MAR06306
   citrulline [mitochondria] + lysine [cytosol] + H+ [inner mitochondria] => citrulline [cytosol] + H+ [mitochondria] + lysine [mitochondria]
   Genes: SLC25A2
   Evidence: PMID 14598172

935. MAR06315
   citrulline [cytosol] + histidine [mitochondria] + H+ [inner mitochondria] => citrulline [mitochondria] + H+ [mitochondria] + histidine [cytosol]
   Genes: SLC25A2
   Evidence: PMID 14598172 Closed in the default model.

936. MAR06316
   citrulline [mitochondria] + histidine [cytosol] + H+ [inner mitochondria] => citrulline [cytosol] + H+ [mitochondria] + histidine [mitochondria]
   Genes: SLC25A2
   Evidence: PMID 14598172 Closed in the default model.

937. MAR06318
   citrulline [cytosol] + H+ [cytosol] + ornithine [mitochondria] => citrulline [mitochondria] + H+ [mitochondria] + ornithine [cytosol]
   Genes: SLC25A15 or SLC25A2
   Evidence: PMID 14598172 Closed in the default model.

938. MAR06317
   citrulline [mitochondria] + ornithine [cytosol] + H+ [inner mitochondria] => citrulline [cytosol] + H+ [mitochondria] + ornithine [mitochondria]
   Genes: SLC25A15 or SLC25A2
   Evidence: PMID 14598172 Closed in the default model.

939. Amino Acid-Polyamine-Organocation (Apc) Tcdb:2.A.3.8.15
   citrulline [cytosol] + ornithine [extracellular] => citrulline [extracellular] + ornithine [cytosol]
   Genes: SLC7A9
   Evidence: PMID 14770309, 14770310 Closed in the default model.

940. MAR05985
   citrulline [extracellular] + homoserine [cytosol] => citrulline [cytosol] + homoserine [extracellular]
   Genes: SLC7A9 and SLC7A6 and SLC3A1
   Evidence: PMID 14770309, 14770310 Closed in the default model.

941. Mitochondrial Carrier (Mc) Tcdb:2.A.29.19.1
   citrulline [cytosol] + ornithine [mitochondria] => citrulline [mitochondria] + ornithine [cytosol]
   Genes: SLC25A2
   Evidence: PMID 14770309, 14770310 Closed in the default model.

942. MAR06327
   citrulline [mitochondria] + H+ [inner mitochondria] => citrulline [cytosol] + H+ [mitochondria]
   Genes: SLC25A15 or SLC25A2
   Evidence: PMID 14598172, 8132483 Closed in the default model.

943. Citrulline Mitochondrial Transport via Proton Antiport, EC 3.2.1.14
   citrulline [mitochondria] => citrulline [cytosol]
   Genes: SLC25A15 or SLC25A2
   Evidence: PMID 14598172 Closed in the default model.

944. MAR05579
   lysine [cytosol] + ornithine [extracellular] <=> lysine [extracellular] + ornithine [cytosol]
   Genes: SLC7A6 or SLC7A5
   Evidence: PMID 14770309, 14770310

945. MAR05071
   lysine [extracellular] => lysine [cytosol]
   Genes: SLC7A2 or SLC38A4 or SLC7A1 or SLC7A3
   Evidence: PMID 17466261, 7718542, 10049700, 10072483, 10391915, 10574970, 11004451, 11311135, 11389679, 11557028, 11564694, 11742812, 11827462, 12117417, 12824232, 14574404, 14770310, 7690540, 9751058, 9759917, 12883891, 16288981, 1904693, 4424190, 6432599, 9868191, 15465786, 16082501 Closed in the default model.

946. MAR05580
   histidine [cytosol] + lysine [extracellular] <=> histidine [extracellular] + lysine [cytosol]
   Genes: SLC7A6 or SLC7A5
   Evidence: PMID 14770309, 14770310

947. MAR05333
   histidine [extracellular] + Na+ [extracellular] => histidine [cytosol] + Na+ [cytosol]
   Genes: SLC38A2 or SLC38A4 or SLC6A14
   Evidence: PMID 10823827, 12845534 Closed in the default model.

948. MAR05070
   histidine [cytosol] => histidine [extracellular]
   Genes: (SLC7A8 and SLC3A2) or SLC7A2 or SLC7A5 or SLC36A1 or SLC7A1 or SLC43A1 or SLC7A7 or SLC7A3 or SLC43A2
   Evidence: PMID 14770310, 11004451, 15465786, 16082501, 17466261, 7718542, 10049700, 10072483, 10391915, 10574970, 11311135, 11389679, 11557028, 11564694, 11742812, 11827462, 12117417, 12824232, 14574404, 7690540, 9751058, 9759917, 12883891, 16288981, 1904693, 4424190, 6432599, 9868191 Closed in the default model.

949. MAR05335
   H+ [cytosol] + histidine [extracellular] + 2 Na+ [extracellular] => H+ [extracellular] + histidine [cytosol] + 2 Na+ [cytosol]
   Genes: SLC38A3 Closed in the default model.

950. MAR05585
   histidine [cytosol] + ornithine [extracellular] <=> histidine [extracellular] + ornithine [cytosol]
   Genes: SLC7A6 or SLC7A5
   Evidence: PMID 14770309, 14770310

951. MAR05955
   glycine [cytosol] + histidine [extracellular] => glycine [extracellular] + histidine [cytosol]
   Genes: SLC7A9 and SLC7A6 and SLC3A1
   Evidence: PMID 14770309, 14770310 Closed in the default model.

952. MAR05595
   glycine [extracellular] + leucine [cytosol] + Na+ [extracellular] => glycine [cytosol] + leucine [extracellular] + Na+ [cytosol]
   Genes: SLC7A6 or SLC7A5
   Evidence: PMID 14770309, 14770310

953. MAR05472
   glycine [cytosol] + isoleucine [extracellular] => glycine [extracellular] + isoleucine [cytosol]
   Genes: SLC7A5
   Evidence: PMID 14770309, 14770310 Closed in the default model.

954. MAR05596
   glycine [extracellular] + Na+ [extracellular] + proline [cytosol] => glycine [cytosol] + Na+ [cytosol] + proline [extracellular]
   Genes: SLC7A6 or SLC7A5
   Evidence: PMID 14770309, 14770310

955. MAR05632
   glycine [cytosol] + Na+ [extracellular] + serine [extracellular] => glycine [extracellular] + Na+ [cytosol] + serine [cytosol]
   Genes: SLC7A6 or SLC7A5
   Evidence: PMID 14770309, 14770310

956. MAR05598
   glycine [extracellular] + Na+ [extracellular] + valine [cytosol] => glycine [cytosol] + Na+ [cytosol] + valine [extracellular]
   Genes: SLC7A6 or SLC7A5
   Evidence: PMID 14770309, 14770310

957. MAR05647
   glycine [cytosol] + methionine [extracellular] + Na+ [extracellular] => glycine [extracellular] + methionine [cytosol] + Na+ [cytosol]
   Genes: SLC7A6 or SLC7A5
   Evidence: PMID 14770309, 14770310

958. MAR05599
   glycine [extracellular] + Na+ [extracellular] + threonine [cytosol] => glycine [cytosol] + Na+ [cytosol] + threonine [extracellular]
   Genes: SLC7A6 or SLC7A5
   Evidence: PMID 14770309, 14770310

959. MAR05662
   glycine [cytosol] + Na+ [extracellular] + tryptophan [extracellular] => glycine [extracellular] + Na+ [cytosol] + tryptophan [cytosol]
   Genes: SLC7A6 or SLC7A5
   Evidence: PMID 14770309, 14770310

960. MAR05600
   glycine [extracellular] + homoserine [cytosol] + Na+ [extracellular] => glycine [cytosol] + homoserine [extracellular] + Na+ [cytosol]
   Genes: SLC7A6 or SLC7A5
   Evidence: PMID 14770309, 14770310

961. MAR05677
   glycine [cytosol] + Na+ [extracellular] + phenylalanine [extracellular] => glycine [extracellular] + Na+ [cytosol] + phenylalanine [cytosol]
   Genes: SLC7A6
   Evidence: PMID 14770309, 14770310

962. MAR05601
   glycine [extracellular] + isoleucine [cytosol] + Na+ [extracellular] => glycine [cytosol] + isoleucine [extracellular] + Na+ [cytosol]
   Genes: SLC7A6 or SLC7A5
   Evidence: PMID 14770309, 14770310

963. MAR05692
   glycine [cytosol] + Na+ [extracellular] + tyrosine [extracellular] => glycine [extracellular] + Na+ [cytosol] + tyrosine [cytosol]
   Genes: SLC7A6
   Evidence: PMID 14770309, 14770310

964. MAR05827
   glycine [extracellular] + lysine [cytosol] + Na+ [extracellular] => glycine [cytosol] + lysine [extracellular] + Na+ [cytosol]
   Genes: SLC7A6
   Evidence: PMID 14770309, 14770310

965. MAR05722
   glycine [cytosol] + leucine [extracellular] + Na+ [extracellular] => glycine [extracellular] + leucine [cytosol] + Na+ [cytosol]
   Genes: SLC7A6
   Evidence: PMID 14770309, 14770310